Pyrimidine metabolism in Lactiplantibacillus plantarum
Subsystem of Lactobacillus plantarum strain ATCC 8014 (Tjmoutinho/Lactobacillus), a genome-scale metabolic model of Lactiplantibacillus plantarum. It holds 42 reactions and 39 genes.
The model file names no subsystems; reactions are grouped by the subsystem or pathway that their identifiers have in BiGG, VMH, KEGG or MetaCyc, so a group may be only a fragment of its pathway.

1. ATP:CMP phosphotransferase (rxn00364_c), EC 2.7.4.14, 2.7.4.25
   ATP + CMP + H+ <=> ADP + CDP  (cytosol)
   Genes: 1590_._602_._peg_._1065

2. 2'-Deoxycytidine diphosphate:oxidized-thioredoxin 2'-oxidoreductase (rxn06076_c), EC 1.17.4.1
   CDP + trdrd => H2O + dCDP + trdox  (cytosol)
   Genes: 1590_._602_._peg_._114 and 1590_._602_._peg_._115 and 1590_._602_._peg_._2310

3. ATP:dCDP phosphotransferase (rxn01673_c), EC 2.7.4.6
   ATP + dCDP <=> ADP + dCTP  (cytosol)
   Genes: 1590_._602_._peg_._2126

4. ATP:dCMP phosphotransferase (rxn01219_c), EC 2.7.4.14, 2.7.4.25
   ATP + H+ + dCMP <=> ADP + dCDP  (cytosol)
   Genes: 1590_._602_._peg_._1065

5. NADPH:oxidized-thioredoxin oxidoreductase (rxn05289_c), EC 1.6.4.5, 1.8.1.9
   NADPH + H+ + trdox <=> NADP + trdrd  (cytosol)
   Genes: 1590_._602_._peg_._1371 or 1590_._602_._peg_._2780

6. 2'-Deoxyuridine 5'-triphosphate:oxydized-thioredoxin 2'-oxidoreductase (rxn05235_c), EC 1.17.4.2
   CTP + trdrd => H2O + dCTP + trdox  (cytosol)
   Genes: 1590_._602_._peg_._1273

7. 2'-Deoxyuridine 5'-triphosphate:oxydized-thioredoxin 2'-oxidoreductase (rxn05236_c), EC 1.17.4.2
   UTP + trdrd => H2O + dUTP + trdox  (cytosol)
   Genes: 1590_._602_._peg_._1273

8. ATP:dUDP phosphotransferase (rxn01678_c), EC 2.7.4.6
   ATP + dUDP <=> ADP + dUTP  (cytosol)
   Genes: 1590_._602_._peg_._2126

9. dUTP nucleotidohydrolase (rxn01519_c), EC 3.6.1.19, 3.6.1.23
   H2O + dUTP => PPi + 2 H+ + dUMP  (cytosol)
   Genes: 1590_._602_._peg_._140 or 1590_._602_._peg_._422

10. ATP:deoxyuridine 5'-phosphotransferase (rxn01518_c), EC 2.7.1.21
   ATP + Deoxyuridine <=> ADP + H+ + dUMP  (cytosol)
   Genes: 1590_._602_._peg_._1470

11. ATP:dUMP phosphotransferase (rxn01517_c), EC 2.7.4.4, 2.7.4.9
   ATP + H+ + dUMP <=> ADP + dUDP  (cytosol)
   Genes: 1590_._602_._peg_._824

12. 5,10-Methylenetetrahydrofolate:dUMP C-methyltransferase (rxn01520_c), EC 2.1.1.45
   5-10-Methylenetetrahydrofolate + dUMP => dTMP + Dihydrofolate  (cytosol)
   Genes: 1590_._602_._peg_._1054

13. ATP:thymidine 5'-phosphotransferase (rxn01143_c), EC 2.7.1.21
   ATP + Thymidine <=> ADP + H+ + dTMP  (cytosol)
   Genes: 1590_._602_._peg_._1470

14. ATP:dTMP phosphotransferase (rxn01513_c), EC 2.7.4.12, 2.7.4.13, 2.7.4.9
   ATP + H+ + dTMP <=> ADP + dTDP  (cytosol)
   Genes: 1590_._602_._peg_._101

15. ATP:dTDP phosphotransferase (rxn01512_c), EC 2.7.4.6
   ATP + dTDP <=> ADP + TTP  (cytosol)
   Genes: 1590_._602_._peg_._2126

16. 2'-Deoxyuridine 5'-diphosphate:oxidized-thioredoxin 2'-oxidoreductase (rxn06075_c), EC 1.17.4.1
   UDP + trdrd => H2O + dUDP + trdox  (cytosol)
   Genes: 1590_._602_._peg_._114 and 1590_._602_._peg_._115 and 1590_._602_._peg_._2310

17. ATP:CDP phosphotransferase (rxn00409_c), EC 2.7.4.6
   ATP + CDP <=> ADP + CTP  (cytosol)
   Genes: 1590_._602_._peg_._2126

18. UTP:ammonia ligase(ADP-forming) (rxn00410_c), EC 6.3.4.2
   ATP + NH3 + UTP <=> ADP + Phosphate + CTP + 2 H+  (cytosol)
   Genes: 1590_._602_._peg_._2425 or 1590_._602_._peg_._2767

19. dCMP aminohydrolase (rxn01217_c), EC 3.5.4.12
   H2O + H+ + dCMP => NH3 + dUMP  (cytosol)
   Genes: 1590_._602_._peg_._1655

20. Orotidine-5'-phosphate:diphosphate phospho-alpha-D-ribosyl-transferase (rxn01362_c), EC 2.4.2.10
   PRPP + Orotate => PPi + H+ + Orotidylic acid  (cytosol)
   Genes: 1590_._602_._peg_._2290 or 1590_._602_._peg_._2268

21. orotidine-5'-phosphate carboxy-lyase (UMP-forming) (rxn00710_c), EC 4.1.1.23
   H+ + Orotidylic acid => CO2 + UMP  (cytosol)
   Genes: 1590_._602_._peg_._2289

22. GTP:uridine 5'-phosphotransferase (rxn00713_c), EC 2.7.1.48
   GTP + Uridine <=> GDP + H+ + UMP  (cytosol)
   Genes: 1590_._602_._peg_._778

23. ATP:UMP phosphotransferase (rxn00119_c), EC 2.7.4.14, 2.7.4.22, 2.7.4.4
   ATP + H+ + UMP <=> ADP + UDP  (cytosol)
   Genes: 1590_._602_._peg_._1907 or 1590_._602_._peg_._824

24. ATP:uridine 5'-phosphotransferase (rxn00709_c), EC 2.7.1.48
   ATP + Uridine <=> ADP + H+ + UMP  (cytosol)
   Genes: 1590_._602_._peg_._778

25. ITP:uridine 5'-phosphotransferase (rxn00715_c), EC 2.7.1.48
   ITP + Uridine <=> H+ + IDP + UMP  (cytosol)
   Genes: 1590_._602_._peg_._778

26. ITP:cytidine 5'-phosphotransferase (rxn00707_c), EC 2.7.1.48
   ITP + Cytidine <=> CMP + H+ + IDP  (cytosol)
   Genes: 1590_._602_._peg_._1065

27. (S)-Dihydroorotate amidohydrolase (rxn01465_c), EC 3.5.2.3
   H2O + S-Dihydroorotate <=> H+ + N-Carbamoyl-L-aspartate  (cytosol)
   Genes: 1590_._602_._peg_._2285

28. GTP:cytidine 5'-phosphotransferase (rxn00369_c), EC 2.7.1.-, 2.7.1.48
   GTP + Cytidine <=> GDP + CMP + H+  (cytosol)
   Genes: 1590_._602_._peg_._778

29. 2',3'-Cyclic CMP 3'-nucleotidohydrolase (rxn02762_c), EC 3.1.4.16
   H2O + 2',3'-Cyclic CMP => H+ + 3'-CMP  (cytosol)
   Genes: 1590_._602_._peg_._427

30. 5,6-Dihydrouracil:NAD+ oxidoreductase (rxn00719_c), EC 1.3.1.1
   NAD + Hydrouracil <=> NADH + H+ + Uracil  (cytosol)
   Genes: 1590_._602_._peg_._3004

31. uracil hydro-lyase (adding D-ribose 5-phosphate;pseudouridine-5'-phosphate-forming) (rxn00776_c), EC 3.2.-.-, 4.2.1.70
   Uracil + ribose-5-phosphate => H2O + Pseudouridine 5'-phosphate  (cytosol)
   Genes: 1590_._602_._peg_._1071 and 1590_._602_._peg_._3192 and 1590_._602_._peg_._974

32. UMP:diphosphate phospho-alpha-D-ribosyltransferase (rxn00711_c), EC 2.4.2.9
   Uracil + PRPP => PPi + H+ + UMP  (cytosol)
   Genes: (1590_._602_._peg_._2283 or 1590_._602_._peg_._975) and 1590_._602_._peg_._1475

33. 2',3'-Cyclic UMP 3'-nucleotidohydrolase (rxn02522_c), EC 3.1.4.16
   H2O + 2',3'-Cyclic UMP => H+ + 3'-UMP  (cytosol)
   Genes: 1590_._602_._peg_._427

34. hydrogen-carbonate:L-glutamine amido-ligase (ADP-forming, carbamate-phosphorylating) (rxn00414_c), EC 6.3.5.5
   H2O + 2 ATP + L-Glutamine + H2CO3 => 2 ADP + Phosphate + L-Glutamate + 2 H+ + Carbamoylphosphate  (cytosol)
   Genes: (1590_._602_._peg_._2286 or 1590_._602_._peg_._2403 or 1590_._602_._peg_._976) and (1590_._602_._peg_._2287 or 1590_._602_._peg_._2404 or 1590_._602_._peg_._977)

35. Carbamoyl-phosphate:L-aspartate carbamoyltransferase (rxn01018_c), EC 2.1.3.2
   L-Aspartate + Carbamoylphosphate => Phosphate + H+ + N-Carbamoyl-L-aspartate  (cytosol)
   Genes: 1590_._602_._peg_._2284

36. ATP:cytidine 5'-phosphotransferase (rxn00365_c), EC 2.7.1.-, 2.7.1.213, 2.7.1.48
   ATP + Cytidine <=> ADP + CMP + H+  (cytosol)
   Genes: 1590_._602_._peg_._778

37. Deoxycytidine aminohydrolase (rxn01800_c), EC 3.5.4.14, 3.5.4.5
   H2O + H+ + Deoxycytidine => NH3 + Deoxyuridine  (cytosol)
   Genes: 1590_._602_._peg_._812

38. Cytidine aminohydrolase (rxn01368_c), EC 3.5.4.5
   H2O + H+ + Cytidine => NH3 + Uridine  (cytosol)
   Genes: 1590_._602_._peg_._812

39. 5,6-Dihydrothymine:NAD+ oxidoreductase (rxn01027_c), EC 1.3.1.1
   NAD + Dihydrothymine <=> NADH + H+ + Thymine  (cytosol)
   Genes: 1590_._602_._peg_._3004

40. ATP:UDP phosphotransferase (rxn00117_c), EC 2.7.4.6
   ATP + UDP <=> ADP + UTP  (cytosol)
   Genes: 1590_._602_._peg_._2126

41. UTP:L-glutamine amido-ligase (ADP-forming) (rxn00412_c), EC 6.3.4.2
   H2O + ATP + L-Glutamine + UTP => ADP + Phosphate + L-Glutamate + CTP + 2 H+  (cytosol)
   Genes: 1590_._602_._peg_._2425 or 1590_._602_._peg_._2767

42. UTP:cytidine 5'-phosphotransferase (rxn00368_c), EC 2.7.1.48
   UTP + Cytidine <=> UDP + CMP + H+  (cytosol)
   Genes: 1590_._602_._peg_._778

Genes: 1590_._602_._peg_._1065, 1590_._602_._peg_._2126, 1590_._602_._peg_._1273, 1590_._602_._peg_._2289, 1590_._602_._peg_._1655, 1590_._602_._peg_._2290, 1590_._602_._peg_._2268, 1590_._602_._peg_._2285, 1590_._602_._peg_._778, 1590_._602_._peg_._427, 1590_._602_._peg_._1470, 1590_._602_._peg_._3004, 1590_._602_._peg_._1071, 1590_._602_._peg_._3192, 1590_._602_._peg_._974, 1590_._602_._peg_._2283, 1590_._602_._peg_._975, 1590_._602_._peg_._1475, 1590_._602_._peg_._2425, 1590_._602_._peg_._2767, 1590_._602_._peg_._2284, 1590_._602_._peg_._2286, 1590_._602_._peg_._2403, 1590_._602_._peg_._976, 1590_._602_._peg_._2287, 1590_._602_._peg_._2404, 1590_._602_._peg_._977, 1590_._602_._peg_._824, 1590_._602_._peg_._812, 1590_._602_._peg_._114, 1590_._602_._peg_._115, 1590_._602_._peg_._2310, 1590_._602_._peg_._1907, 1590_._602_._peg_._140, 1590_._602_._peg_._422, 1590_._602_._peg_._101, 1590_._602_._peg_._1371, 1590_._602_._peg_._2780, 1590_._602_._peg_._1054